# Carbon metabolism - Solidesulfovibrio sp. DCME
KEGG pathway soli01200
Organism: Solidesulfovibrio sp. DCME (Prokaryotes > Bacteria > Thermodesulfobacteriota > Solidesulfovibrio)
Genes are placed on KEGG's reference pathway by orthology. The organism may not use every step.
Only part of this genome's gene assignments is listed here.
Class: Pathway map

Carbon metabolism is the most basic aspect of life. This map presents an overall view of central carbon metabolism, where the number of carbons is shown for each compound denoted by a circle, excluding a cofactor (CoA, CoM, THF, or THMPT) that is replaced by an asterisk. The map contains carbon utilization pathways of glycolysis (map00010), pentose phosphate pathway (map00030), and citrate cycle (map00020), and six known carbon fixation pathways (map00710 and map00720) as well as some pathways of methane metabolism (map00680). The six carbon fixation pathways are: (1) reductive pentose phosphate cycle (Calvin cycle) in plants and cyanobacteria that perform oxygenic photosynthesis, (2) reductive citrate cycle in photosynthetic green sulfur bacteria and some chemolithoautotrophs, (3) 3-hydroxypropionate bi-cycle in photosynthetic green nonsulfur bacteria, two variants of 4-hydroxybutyrate pathways in Crenarchaeota called (4) hydroxypropionate-hydroxybutyrate cycle and (5) dicarboxylate-hydroxybutyrate cycle, and (6) reductive acetyl-CoA pathway in methanogenic bacteria.

## Glycolysis (Embden-Meyerhof pathway), glucose => pyruvate (module M00001, complete in this genome)
1. alpha-D-Glucose => alpha-D-Glucose 6-phosphate. Reaction R01786 or R02189 or R09085.
2. alpha-D-Glucose 6-phosphate <=> D-Fructose 6-phosphate (R13199, EC 5.3.1.9). Catalysed by glucose-6-phosphate isomerase: pgi (ACP59X_14225).
3. D-Fructose 6-phosphate => D-Fructose 1,6-bisphosphate. Reaction R00756 or R05805.
4. D-Fructose 1,6-bisphosphate <=> Glycerone phosphate + D-Glyceraldehyde 3-phosphate (R01068, EC 4.1.2.13). Catalysed by fructose-bisphosphate aldolase / 2-amino-3,7-dideoxy-D-threo-hept-6-ulosonate synthase: ACP59X_21615.
5. Glycerone phosphate <=> D-Glyceraldehyde 3-phosphate. D-Glyceraldehyde 3-phosphate <=> Glycerone phosphate (R01015, EC 5.3.1.1). Catalysed by triosephosphate isomerase (TIM): tpiA (ACP59X_13055).
6. D-Glyceraldehyde 3-phosphate <=> 3-Phospho-D-glyceroyl phosphate. D-Glyceraldehyde 3-phosphate + Orthophosphate + NAD+ <=> 3-Phospho-D-glyceroyl phosphate + NADH + H+ (R01061, EC 1.2.1.12). Catalysed by glyceraldehyde 3-phosphate dehydrogenase (phosphorylating): gap (ACP59X_05860), gap (ACP59X_07155), gap (ACP59X_10010).
7. 3-Phospho-D-glyceroyl phosphate <=> 3-Phospho-D-glycerate. Reaction R01512.
8. 3-Phospho-D-glycerate <=> 2-Phospho-D-glycerate. 2-Phospho-D-glycerate <=> 3-Phospho-D-glycerate (R01518, EC 5.4.2.11, 5.4.2.12). Catalysed by 2,3-bisphosphoglycerate-dependent phosphoglycerate mutase: gpmA (ACP59X_15725); 2,3-bisphosphoglycerate-independent phosphoglycerate mutase: gpmI (ACP59X_11490); 2,3-bisphosphoglycerate-independent phosphoglycerate mutase: ACP59X_14710.
9. 2-Phospho-D-glycerate <=> Phosphoenolpyruvate. 2-Phospho-D-glycerate <=> Phosphoenolpyruvate + H2O (R00658, EC 4.2.1.11). Catalysed by enolase 1/2/3: eno (ACP59X_20185).
10. Phosphoenolpyruvate => Pyruvate. ATP + Pyruvate <=> ADP + Phosphoenolpyruvate (R00200, EC 2.7.1.40). Catalysed by pyruvate kinase: pyk (ACP59X_03135).

## Pentose phosphate pathway, oxidative phase, glucose-6P => ribulose-5P (module M00006, complete in this genome)
1. beta-D-Glucose 6-phosphate => D-Glucono-1,5-lactone 6-phosphate. beta-D-Glucose 6-phosphate + NADP+ <=> D-Glucono-1,5-lactone 6-phosphate + NADPH + H+ (R02736, EC 1.1.1.363, 1.1.1.49). Catalysed by glucose-6-phosphate 1-dehydrogenase: zwf (ACP59X_19660). Alternatively: beta-D-Glucose 6-phosphate + NAD+ <=> D-Glucono-1,5-lactone 6-phosphate + NADH + H+ (R10907, EC 1.1.1.363). Catalysed by glucose-6-phosphate 1-dehydrogenase: zwf.
2. D-Glucono-1,5-lactone 6-phosphate => 6-Phospho-D-gluconate. D-Glucono-1,5-lactone 6-phosphate + H2O <=> 6-Phospho-D-gluconate (R02035, EC 3.1.1.31). Catalysed by 6-phosphogluconolactonase: pgl (ACP59X_19665).
3. 6-Phospho-D-gluconate => D-Ribulose 5-phosphate. 6-Phospho-D-gluconate + NADP+ <=> D-Ribulose 5-phosphate + CO2 + NADPH + H+ (R01528, EC 1.1.1.44). Catalysed by 6-phosphogluconate dehydrogenase: gnd (ACP59X_19655). Alternatively: 6-Phospho-D-gluconate + NAD+ <=> D-Ribulose 5-phosphate + CO2 + NADH + H+ (R10221, EC 1.1.1.343). Catalysed by 6-phosphogluconate dehydrogenase: gnd.

## Pyruvate oxidation, pyruvate => acetyl-CoA (module M00307, complete in this genome)
1. Pyruvate + Thiamin diphosphate => 2-(alpha-Hydroxyethyl)thiamine diphosphate. Reaction R00014.
2. 2-(alpha-Hydroxyethyl)thiamine diphosphate + Enzyme N6-(lipoyl)lysine => [Dihydrolipoyllysine-residue acetyltransferase] S-acetyldihydrolipoyllysine + Thiamin diphosphate. Reaction R03270.
3. [Dihydrolipoyllysine-residue acetyltransferase] S-acetyldihydrolipoyllysine => Acetyl-CoA + Enzyme N6-(dihydrolipoyl)lysine. Reaction R02569.
Alternative to steps 1-3: Pyruvate => Acetyl-CoA. Pyruvate + CoA + NAD+ <=> Acetyl-CoA + CO2 + NADH + H+ (R00209, EC 1.2.1.104). Catalysed by dihydrolipoyl dehydrogenase: lpdA (ACP59X_16365). Alternatively: 2 Reduced ferredoxin + Acetyl-CoA + CO2 + 2 H+ <=> 2 Oxidized ferredoxin + Pyruvate + CoA (R01196, EC 1.2.7.1). Catalysed by pyruvate-ferredoxin/flavodoxin oxidoreductase: nifJ (ACP59X_11920). Alternatively: Pyruvate + CoA + Oxidized flavodoxin <=> Acetyl-CoA + CO2 + Reduced flavodoxin (R10866, EC 1.2.8.1). Catalysed by pyruvate-ferredoxin/flavodoxin oxidoreductase: nifJ.
4. Enzyme N6-(dihydrolipoyl)lysine => Enzyme N6-(lipoyl)lysine. Enzyme N6-(dihydrolipoyl)lysine + NAD+ <=> Enzyme N6-(lipoyl)lysine + NADH + H+ (R07618, EC 1.8.1.4). Catalysed by dihydrolipoyl dehydrogenase: lpdA.

## Cysteine biosynthesis, serine => cysteine (module M00021, complete in this genome)
1. L-Serine => O-Acetyl-L-serine. L-Serine + Acetyl-CoA <=> O-Acetyl-L-serine + CoA (R00586, EC 2.3.1.30). Catalysed by serine O-acetyltransferase: epsC (ACP59X_09120).
2. O-Acetyl-L-serine + Hydrogen sulfide => L-Cysteine. O-Acetyl-L-serine + Hydrogen sulfide <=> L-Cysteine + Acetate (R00897, EC 2.5.1.47). Catalysed by cysteine synthase: cysK (ACP59X_09115), cysK (ACP59X_13185).

## Glycine cleavage system (module M00621, partly present)
1. Glycine + Lipoylprotein => [Protein]-S8-aminomethyldihydrolipoyllysine + CO2. Reaction R03425.
2. [Protein]-S8-aminomethyldihydrolipoyllysine + Tetrahydrofolate <=> Dihydrolipoylprotein + 5,10-Methylenetetrahydrofolate + Ammonia (R04125, EC 2.1.2.10). Catalysed by glycine cleavage system T protein (aminomethyltransferase): gcvT (ACP59X_13095).
3. Dihydrolipoylprotein => Lipoylprotein. Dihydrolipoylprotein + NAD+ <=> Lipoylprotein + NADH + H+ (R03815, EC 1.8.1.4). Catalysed by dihydrolipoyl dehydrogenase: lpdA.
4. From the substrate of step 2: Glycine + Tetrahydrofolate => Ammonia + 5,10-Methylenetetrahydrofolate. Glycine + Tetrahydrofolate + NAD+ <=> 5,10-Methylenetetrahydrofolate + Ammonia + CO2 + NADH + H+ (R01221, EC 1.4.1.27). Catalysed by dihydrolipoyl dehydrogenase: lpdA; glycine cleavage system T protein (aminomethyltransferase): gcvT.

## Further reactions
Acetyl-CoA => Malonyl-CoA. ATP + Acetyl-CoA + HCO3- <=> ADP + Orthophosphate + Malonyl-CoA (R00742, EC 6.4.1.2). Catalysed by acetyl-CoA carboxylase carboxyl transferase subunit alpha: ACP59X_16995.
Fumarate <=> (S)-Malate. (S)-Malate <=> Fumarate + H2O (R01082, EC 4.2.1.2). Catalysed by fumarate hydratase, class II: fumC (ACP59X_10160).
Pyruvate => Phosphoenolpyruvate. ATP + Pyruvate + H2O <=> AMP + Phosphoenolpyruvate + Orthophosphate (R00199, EC 2.7.9.2). Catalysed by pyruvate, water dikinase: ACP59X_08410.
D-Fructose 1,6-bisphosphate => D-Fructose 6-phosphate. D-Fructose 1,6-bisphosphate + H2O <=> D-Fructose 6-phosphate + Orthophosphate (R00762, EC 3.1.3.11). Catalysed by fructose-1,6-bisphosphatase II: glpX (ACP59X_08560); fructose-1,6-bisphosphatase I: fbp (ACP59X_12605).
D-Ribose 5-phosphate <=> D-Ribulose 5-phosphate (R01056, EC 5.3.1.6). Catalysed by ribose 5-phosphate isomerase A: rpiA (ACP59X_22865); ribose 5-phosphate isomerase B: rpiB (ACP59X_08570).
2-Oxoglutarate <=> Isocitrate. Isocitrate + NADP+ <=> 2-Oxoglutarate + CO2 + NADPH + H+ (R00267, EC 1.1.1.42). Catalysed by isocitrate dehydrogenase: icd (ACP59X_08340).
Glycine => L-Serine. 5,10-Methylenetetrahydrofolate + Glycine + H2O <=> Tetrahydrofolate + L-Serine (R00945, EC 2.1.2.1). Catalysed by glycine hydroxymethyltransferase: glyA (ACP59X_05355), glyA (ACP59X_16015).
CO2 <=> Formylmethanofuran. Formylmethanofuran + 2 Oxidized ferredoxin + H2O <=> Methanofuran + 2 Reduced ferredoxin + CO2 + 2 H+ (R03015, EC 1.2.7.12). Catalysed by formylmethanofuran dehydrogenase subunit D: ACP59X_03790.
Formylmethanofuran => 5-Formyl-5,6,7,8-tetrahydromethanopterin. Formylmethanofuran + 5,6,7,8-Tetrahydromethanopterin <=> Methanofuran + 5-Formyl-5,6,7,8-tetrahydromethanopterin (R03390, EC 2.3.1.101). Catalysed by formylmethanofuran--tetrahydromethanopterin N-formyltransferase: fhcD (ACP59X_03800).
5-Formyl-5,6,7,8-tetrahydromethanopterin <=> 5,10-Methenyltetrahydromethanopterin. 5,10-Methenyltetrahydromethanopterin + H2O <=> 5-Formyl-5,6,7,8-tetrahydromethanopterin + H+ (R03464, EC 3.5.4.27). Catalysed by methenyltetrahydromethanopterin cyclohydrolase: mch (ACP59X_03860).
Coenzyme M 7-mercaptoheptanoylthreonine-phosphate heterodisulfide => Coenzyme B + Coenzyme M. Coenzyme B + Coenzyme M + 2 Oxidized ferredoxin <=> Coenzyme M 7-mercaptoheptanoylthreonine-phosphate heterodisulfide + 2 Reduced ferredoxin + 2 H+ (R11931, EC 1.8.7.3). Catalysed by heterodisulfide reductase subunit B2: ACP59X_15460, ACP59X_22895; heterodisulfide reductase subunit C2: ACP59X_15455.
Coenzyme M 7-mercaptoheptanoylthreonine-phosphate heterodisulfide => Coenzyme B + Coenzyme M. Coenzyme M 7-mercaptoheptanoylthreonine-phosphate heterodisulfide + Dihydromethanophenazine <=> Coenzyme B + Coenzyme M + Methanophenazine (R04540, EC 1.8.98.1). Catalysed by heterodisulfide reductase subunit D: ACP59X_18495, ACP59X_18800.
Coenzyme M 7-mercaptoheptanoylthreonine-phosphate heterodisulfide => Coenzyme B + Coenzyme M. Coenzyme B + Coenzyme M + 2 Coenzyme F420 + 2 Reduced ferredoxin + 2 H+ <=> Coenzyme M 7-mercaptoheptanoylthreonine-phosphate heterodisulfide + 2 Reduced coenzyme F420 + 2 Oxidized ferredoxin (R11928, EC 1.8.98.4). Catalysed by heterodisulfide reductase subunit B2: ACP59X_15460, ACP59X_22895; heterodisulfide reductase subunit C2: ACP59X_15455.
Coenzyme M 7-mercaptoheptanoylthreonine-phosphate heterodisulfide => Coenzyme B + Coenzyme M. Coenzyme B + Coenzyme M + 2 Reduced ferredoxin + 2 H+ <=> Coenzyme M 7-mercaptoheptanoylthreonine-phosphate heterodisulfide + 2 Oxidized ferredoxin + 2 Hydrogen (R11943, EC 1.8.98.5). Catalysed by heterodisulfide reductase subunit B2: ACP59X_15460, ACP59X_22895; heterodisulfide reductase subunit C2: ACP59X_15455.
Coenzyme M 7-mercaptoheptanoylthreonine-phosphate heterodisulfide => Coenzyme B + Coenzyme M. Coenzyme B + Coenzyme M + 2 Reduced ferredoxin + 2 CO2 + 2 H+ <=> Coenzyme M 7-mercaptoheptanoylthreonine-phosphate heterodisulfide + 2 Oxidized ferredoxin + 2 Formate (R11944, EC 1.8.98.6). Catalysed by heterodisulfide reductase subunit B2: ACP59X_15460, ACP59X_22895; heterodisulfide reductase subunit C2: ACP59X_15455.
Acetyl phosphate <=> Acetyl-CoA. Acetyl-CoA + Orthophosphate <=> CoA + Acetyl phosphate (R00230, EC 2.3.1.8). Catalysed by phosphate acetyltransferase: pta (ACP59X_01235).
Acetate => Acetyl-CoA. ATP + Acetate + CoA <=> AMP + Diphosphate + Acetyl-CoA (R00235, EC 6.2.1.1). Catalysed by acetyl-CoA synthetase: acs (ACP59X_04110), ACP59X_10045, acs (ACP59X_10140).
10-Formyltetrahydrofolate => 5,10-Methenyltetrahydrofolate. 5,10-Methenyltetrahydrofolate + H2O <=> 10-Formyltetrahydrofolate + H+ (R01655, EC 3.5.4.9). Catalysed by methylenetetrahydrofolate dehydrogenase (NADP+) / methenyltetrahydrofolate cyclohydrolase: folD (ACP59X_20190).
5,10-Methenyltetrahydrofolate => 5,10-Methylenetetrahydrofolate. 5,10-Methylenetetrahydrofolate + NADP+ <=> 5,10-Methenyltetrahydrofolate + NADPH (R01220, EC 1.5.1.5). Catalysed by methylenetetrahydrofolate dehydrogenase (NADP+) / methenyltetrahydrofolate cyclohydrolase: folD.
Dimethylamine => 2-(Methylthio)ethanesulfonate. Dimethylamine + Coenzyme M <=> 2-(Methylthio)ethanesulfonate + Methylamine (R09999, EC 2.1.1.247, 2.1.1.249). Catalysed by dimethylamine corrinoid protein: ACP59X_15280.
O-Phospho-L-serine => L-Serine. O-Phospho-L-serine + H2O <=> L-Serine + Orthophosphate (R00582, EC 3.1.3.3). Catalysed by phosphoserine phosphatase: serB (ACP59X_16940).
2-Oxoglutarate => Succinyl-CoA. 2-Oxoglutarate + CoA + NAD+ <=> Succinyl-CoA + CO2 + NADH + H+ (R08549, EC 1.2.1.105). Catalysed by dihydrolipoyl dehydrogenase: lpdA.
alpha-D-Glucose 6-phosphate <=> beta-D-Fructose 6-phosphate (R02740, EC 5.3.1.9). Catalysed by glucose-6-phosphate isomerase: pgi.
Formylmethanofuran => Formate. Formylmethanofuran + H2O <=> Formate + Methanofuran (R08060, EC 1.2.7.12). Catalysed by formylmethanofuran dehydrogenase subunit D: ACP59X_03790.

## Modules complete in this genome
Cysteine biosynthesis, serine => cysteine (M00021)
Citrate cycle, first carbon oxidation, oxaloacetate => 2-oxoglutarate (M00010)
Glycolysis, core module involving three-carbon compounds (M00002)
Pentose phosphate pathway, oxidative phase, glucose-6P => ribulose-5P (M00006)
Glycolysis (Embden-Meyerhof pathway), glucose => pyruvate (M00001)
Pentose phosphate pathway, non-oxidative phase, fructose-6P => ribose-5P (M00007)
Phosphate acetyltransferase-acetate kinase pathway, acetyl-CoA => acetate (M00579)
Pyruvate oxidation, pyruvate => acetyl-CoA (M00307)
